SRR9206471.asm1 (Gibbons-Lab/2021_microbiome_course_data): One carbon pool by folate
Organism: an organism or community that the file does not name
3 reactions and 4 genes.
The model file names no subsystems; reactions are grouped by the subsystem or pathway that their identifiers have in BiGG, VMH, KEGG or MetaCyc, so a group may be only a fragment of its pathway.

- 7,8-Dihydrofolate + H+ + NADH → NAD+ + 5,6,7,8-Tetrahydrofolate in the cytosol. Dihydrofolate reductase (NAD+) (EC 1.5.1.3), encoded by k141_27_102.
- S Aminomethyldihydrolipoylprotein CH6NS2X + 5,6,7,8-Tetrahydrofolate → Dihydrolipolprotein H2S2X + 5,10-Methylenetetrahydrofolate + Ammonium in the cytosol. Glycine cleavage complex (EC 2.1.2.10), encoded by k141_129_13 or (k141_129_13 and k141_8_50).
- N1-(5-Phospho-D-ribosyl)glycinamide + H2O + 5,10-Methenyltetrahydrofolate → N2-Formyl-N1-(5-phospho-D-ribosyl)glycinamide + 2 H+ + 5,6,7,8-Tetrahydrofolate in the cytosol. FGFT_1, encoded by k141_37_89.

Genes: k141_27_102, k141_37_89, k141_129_13, k141_8_50